AGORA2 Escherichia coli P0301867 4: Ascorbate and aldarate metabolism
Organism: Escherichia coli P0301867 4
6 reactions and 4 genes.

- L-ascorbate-6-phosphate + H2O → 3-keto-L-gulonate-6-phosphate + H+ in the cytosol. L-ascorbate 6-phosphate lactonase (EC 3.1.1.-), encoded by ECP03018674_RS25010.
- D-Galactarate → 5-Dehydro-4-deoxy-D-glucarate + H2O in the cytosol. galactarate dehydratase (EC 4.2.1.42), encoded by ECP03018674_RS19040.
- 5-Dehydro-4-deoxy-D-glucarate → 2-Hydroxy-3-oxopropanoate + Pyruvate in the cytosol. 5-dehydro-4-deoxyglucarate aldolase (EC 4.1.2.20), encoded by ECP03018674_RS19030.
- 2-Hydroxy-3-oxopropanoate + Pyruvate ⇌ 2-Dehydro-3-deoxy-D-glucarate in the cytosol. 2-dehydro-3-deoxyglucarate aldolase (EC 4.1.2.20), encoded by ECP03018674_RS19030.
- D-glucarate(2-) → 5-Dehydro-4-deoxy-D-glucarate + H2O in the cytosol. glucarate dehydratase (EC 4.2.1.40), encoded by ECP03018674_RS16775.
- D-glucarate(2-) → 2-Dehydro-3-deoxy-D-glucarate + H2O in the cytosol. D-glucarate hydro-lyase (EC 4.2.1.40), encoded by ECP03018674_RS16775.